Valine, leucine and isoleucine degradation in Sphaerochaeta globosa (strain ATCC BAA-1886 / DSM 22777 / Buddy)
Subsystem of Path2Models BMID000000141639, a genome-scale metabolic model of Sphaerochaeta globosa (strain ATCC BAA-1886 / DSM 22777 / Buddy). It holds 15 reactions and 10 genes.
The model assigns no subsystems; reactions are grouped by the KEGG pathway of their KEGG reaction, so a group may be only a fragment of its pathway. Arrows are two-way because the pipeline did not curate directions.

1. Acetyl-CoA:acetyl-CoA C-acetyltransferase (MNXR341_i), EC 2.3.1.16, 2.3.1.9
   CoA + acetoacetyl-CoA(4-) <=> 2 acetyl-CoA(4-)  (intracellular)
   Genes: SpiBuddy_2603
   KEGG R00238

2. R07600 (MNXR60444_i), EC 1.2.4.4
   H(+) + [Dihydrolipoyllysine-residue (2-methylpropanoyl)transferase] S-(2-methylpropanoyl)dihydrolipoyllysine + Thiamine diphosphate <=> 2-Methyl-1-hydroxypropyl-TPP + Enzyme N6-(lipoyl)lysine  (intracellular)
   Genes: SpiBuddy_0661 or SpiBuddy_2224
   KEGG R07600

3. R07599 (MNXR60443_i), EC 1.2.4.4
   2 H(+) + 3-methyl-2-oxobutanoate + Thiamine diphosphate <=> CO(2) + 2-Methyl-1-hydroxypropyl-TPP  (intracellular)
   Genes: SpiBuddy_0661 or SpiBuddy_2224
   KEGG R07599

4. R07603 (MNXR60447_i), EC 1.2.4.4
   2 H(+) + (S)-3-methyl-2-oxovalerate + Thiamine diphosphate <=> CO(2) + 2-Methyl-1-hydroxybutyl-TPP  (intracellular)
   Genes: SpiBuddy_0661 or SpiBuddy_2224 or SpiBuddy_2225 or SpiBuddy_2476
   KEGG R07603

5. R07604 (MNXR60448_i), EC 1.2.4.4
   H(+) + [Dihydrolipoyllysine-residue (2-methylpropanoyl)transferase] S-(2-methylbutanoyl)dihydrolipoyllysine + Thiamine diphosphate <=> 2-Methyl-1-hydroxybutyl-TPP + Enzyme N6-(lipoyl)lysine  (intracellular)
   Genes: SpiBuddy_0661 or SpiBuddy_2224 or SpiBuddy_2225 or SpiBuddy_2476
   KEGG R07604

6. enzyme N6-(dihydrolipoyl)lysine:NAD+ oxidoreductase (MNXR60456_i), EC 1.8.1.4
   H(+) + NADH(2-) + Enzyme N6-(lipoyl)lysine <=> dihydrolipoylprotein + NAD(+)  (intracellular)
   Genes: SpiBuddy_2225 or SpiBuddy_2476 or SpiBuddy_0661 or SpiBuddy_2224 or SpiBuddy_2226 or SpiBuddy_2477 or SpiBuddy_2478
   KEGG R07618

7. (S)-2-methylbutanoyl-CoA:enzyme N6-(dihydrolipoyl)lysine S-(2-methylbutanoyl)transferase (MNXR59455_i), EC 2.3.1.168
   dihydrolipoylprotein + 2-methylbutanoyl-CoA <=> CoA + [Dihydrolipoyllysine-residue (2-methylpropanoyl)transferase] S-(2-methylbutanoyl)dihydrolipoyllysine  (intracellular)
   Genes: SpiBuddy_0661 or SpiBuddy_2224 or SpiBuddy_2225 or SpiBuddy_2476
   KEGG R03174

8. L-leucine:NAD+ oxidoreductase (deaminating) (MNXR5732_i), EC 1.4.1.9
   H(+) + NADH(2-) + NH4(+) + 4-methyl-2-oxopentanoate <=> L-leucine zwitterion + H2O + NAD(+)  (intracellular)
   Genes: SpiBuddy_0368 or SpiBuddy_1024
   KEGG R01088

9. L-Leucine:2-oxoglutarate aminotransferase (MNXR31792_i), EC 2.6.1.42, 2.6.1.6, 2.6.1.67
   4-methyl-2-oxopentanoate + L-glutamate <=> L-leucine zwitterion + 2-oxoglutarate  (intracellular)
   Genes: SpiBuddy_0368 or SpiBuddy_1024
   KEGG R01090

10. L-Valine:2-oxoglutarate aminotransferase (MNXR32586_i), EC 2.6.1.42, 2.6.1.6
   3-methyl-2-oxobutanoate + L-glutamate <=> L-valine zwitterion + 2-oxoglutarate  (intracellular)
   Genes: SpiBuddy_0368 or SpiBuddy_1024
   KEGG R01214

11. L-Isoleucine:2-oxoglutarate aminotransferase (MNXR31743_i), EC 2.6.1.42, 2.6.1.67
   2-oxoglutarate + L-isoleucine zwitterion <=> (S)-3-methyl-2-oxovalerate + L-glutamate  (intracellular)
   Genes: SpiBuddy_0368 or SpiBuddy_1024
   KEGG R02199

12. L-Isoleucine:oxygen oxidoreductase (deaminating) (MNXR5949_i), EC 1.4.3.2
   H2O + L-isoleucine zwitterion + dioxygen <=> NH4(+) + hydrogen peroxide + (S)-3-methyl-2-oxovalerate  (intracellular)
   Genes: SpiBuddy_0368 or SpiBuddy_1024
   KEGG R02197

13. L-Valine:NAD+ oxidoreductase(deaminating) (MNXR14818_i), EC 1.4.1.23, 1.4.1.9
   H(+) + NADH(2-) + NH4(+) + 3-methyl-2-oxobutanoate <=> L-valine zwitterion + H2O + NAD(+)  (intracellular)
   Genes: SpiBuddy_0368 or SpiBuddy_1024
   KEGG R01434

14. R07602 (MNXR60446_i), EC 1.2.4.4
   H(+) + [Dihydrolipoyllysine-residue (2-methylpropanoyl)transferase] S-(3-methylbutanoyl)dihydrolipoyllysine + Thiamine diphosphate <=> 3-Methyl-1-hydroxybutyl-TPP + Enzyme N6-(lipoyl)lysine  (intracellular)
   Genes: SpiBuddy_0661 or SpiBuddy_2224
   KEGG R07602

15. R07601 (MNXR60445_i), EC 1.2.4.4
   2 H(+) + 4-methyl-2-oxopentanoate + Thiamine diphosphate <=> CO(2) + 3-Methyl-1-hydroxybutyl-TPP  (intracellular)
   Genes: SpiBuddy_0661 or SpiBuddy_2224
   KEGG R07601